Cardiolipin Biosynthesis CL(a-13:0/a-13:0/i-12:0/i-15:0)[rac] (SMP0588879)

Organism: Rattus norvegicus
Category: Metabolite Pathway / Metabolic
Propagated by homology from SMP0356273

Summary:
Cardiolipin (CL) is an important component of the inner mitochondrial membrane where it constitutes about 20% of the total lipid composition. It is essential for the optimal function of numerous enzymes that are involved in mitochondrial energy metabolism (Wikipedia). Cardiolipin biosynthesis occurs mainly in the mitochondria, but there also exists an alternative synthesis route for CDP-diacylglycerol that takes place in the endoplasmic reticulum. This second route may supplement this pathway. All membrane-localized enzymes are coloured dark green in the image. First, dihydroxyacetone phosphate (or glycerone phosphate) from glycolysis is used by the cytosolic enzyme glycerol-3-phosphate dehydrogenase [NAD(+)] to synthesize sn-glycerol 3-phosphate. Second, the mitochondrial outer membrane enzyme glycerol-3-phosphate acyltransferase esterifies an acyl-group to the sn-1 position of sn-glycerol 3-phosphate to form 1-acyl-sn-glycerol 3-phosphate (lysophosphatidic acid or LPA). Third, the enzyme 1-acyl-sn-glycerol-3-phosphate acyltransferase converts LPA into phosphatidic acid (PA or 1,2-diacyl-sn-glycerol 3-phosphate) by esterifying an acyl-group to the sn-2 position of the glycerol backbone. PA is then transferred to the inner mitochondrial membrane to continue cardiolipin synthesis. Fourth, magnesium-dependent phosphatidate cytidylyltransferase catalyzes the conversion of PA into CDP-diacylglycerol. Fifth, CDP-diacylglycerol--glycerol-3-phosphate 3-phosphatidyltransferase synthesizes phosphatidylglycerophosphate (PGP). Sixth, phosphatidylglycerophosphatase and protein-tyrosine phosphatase dephosphorylates PGP to form phosphatidylglycerol (PG). Last, cardiolipin synthase catalyzes the synthesis of cardiolipin by transferring a phosphatidyl group from a second CDP-diacylglycerol to PG. It requires a divalent metal cation cofactor.

References:
PMID 15057822, PMID 22673903, PMID 15489334, PMID 15632090